One subsystem of Listeria monocytogenes ATCC 19117 (complicatedZ/CGP), a genome-scale metabolic model of Listeria monocytogenes ATCC 19117: 4 reactions and 2 genes.

reaction | equation | compartment | EC | gene rule | PMID
Coniferyl aldehyde:NADP oxidoreductase | Coniferaldehyde + H2O + NADP+ <-> Ferulate + 2 H+ + NADPH | cytosol | - | WP_003734341.1 or ATE45_RS10305 | -
Coniferyl aldehyde:NAD oxidoreductase | Coniferaldehyde + H2O + NAD+ <-> Ferulate + 2 H+ + NADH | cytosol | - | ATE45_RS10305 or WP_003734341.1 | -
sinapoyl aldehyde:NADP oxidoreductase | H2O + NADP+ + Sinapaldehyde <-> 2 H+ + NADPH + Sinapate | cytosol | - | WP_003734341.1 or ATE45_RS10305 | -
sinapoyl aldehyde:NAD oxidoreductase | H2O + NAD+ + Sinapaldehyde <-> 2 H+ + NADH + Sinapate | cytosol | - | WP_003734341.1 or ATE45_RS10305 | -

Genes: WP_003734341.1, ATE45_RS10305

Subsystem: Phenylpropanoid biosynthesis